One subsystem of BiGGr 562_30373, a genome-scale metabolic model of Escherichia coli (genome 562.30373): 9 reactions and 10 genes.
The model file names no subsystems; reactions are grouped by the subsystem or pathway that their identifiers have in BiGG, VMH, KEGG or MetaCyc, so a group may be only a fragment of its pathway.

1. methylglyoxal synthase, EC 4.2.3.3
   glycerone phosphate(2-) => methylglyoxal + hydrogenphosphate  (cytosol)
   Genes: APNONMDG_02604

2. lactoylglutathione lyase, EC 4.4.1.5
   glutathionate(1-) + methylglyoxal => (R)-S-lactoylglutathionate(1-)  (cytosol)
   Genes: APNONMDG_01978

3. hydroxyacylglutathione hydrolase, EC 3.1.2.6
   water + (R)-S-lactoylglutathionate(1-) => glutathionate(1-) + hydron + (R)-lactate  (cytosol)
   Genes: APNONMDG_03370

4. aldose reductase (methylglyoxal), EC 1.1.1, 1.1.1.-
   hydron + methylglyoxal + NADPH(4-) => hydroxyacetone + NADP(3-)  (cytosol)
   Genes: APNONMDG_00693 or APNONMDG_03375 or APNONMDG_01844 or APNONMDG_00702

5. L-Lactaldehyde:NADP+ 1-oxidoreductase, EC 1.1.1.283, 1.2.1.49
   hydron + methylglyoxal + NADPH(4-) => (S)-lactaldehyde + NADP(3-)  (cytosol)

6. D-Lactaldehyde:NAD+ 1-oxidoreductase, EC 1.1.1.78, 1.1.1.79
   hydron + methylglyoxal + NADH(2-) => (R)-lactaldehyde + NAD(1-)  (cytosol)
   Genes: APNONMDG_03996

7. aldose reductase (methylglyoxal) (nadh)
   hydron + methylglyoxal + NADH(2-) => hydroxyacetone + NAD(1-)  (cytosol)
   Genes: APNONMDG_01852

8. glyoxalase III, EC 4.2.1.130
   water + methylglyoxal => hydron + (R)-lactate  (cytosol)
   Genes: APNONMDG_01667

9. Aminoacetone:oxygen oxidoreductase(deaminating)(flavin-containing), EC 1.4.3.21, 1.4.3.4, 1.4.3.6
   ammonioacetone + water + dioxygen => hydrogen peroxide + methylglyoxal + ammonium  (cytosol)

Subsystem: Methylglyoxal Metabolism